Zeatin biosynthesis in Clostridioides difficile ATCC 43255
Subsystem of AGORA2 Clostridioides difficile ATCC 43255, a genome-scale metabolic model of Clostridioides difficile ATCC 43255, version 2.01. It holds 3 reactions and 4 genes.

1. 2-Isopentenyl-diphosphate:ATP delta2-isopentenyltransferase (2IPDPIPT)
   ATP + Dimethylallyl diphosphate + proton <=> Isopentenyladenosine-5-triphosphate + Diphosphate  (cytosol)
   Genes: WP_021363468.1 or UAB_RS0208180

2. O-Acetyl-L-serine acetate-lyase (adding N6-substituted adenine) (ASAL)
   O-Acetyl-L-serine + trans-Zeatin <=> Acetate + proton + Lupinate  (cytosol)
   Genes: aroF or WP_009901869.1

3. 2-Isopentenyl-diphosphate:ADP delta2-isopentenyltransferase (IPDPIPT)
   ADP + Dimethylallyl diphosphate + proton <=> Isopnetenyladenosine-5-diphosphate + Diphosphate  (cytosol)
   Genes: WP_021363468.1 or UAB_RS0208180